Latilactobacillus_sakei_ELA214391_testmultiplegenomes (TheMEMOLab/SalmonMicrobialGenomeAtlas_SMGA): Starch and sucrose metabolism
Organism: Latilactobacillus sakei
5 reactions and 6 genes.

- cellobiose + Water → 2 D-glucose in the cytosol. 1,4-beta-D-Glucan glucohydrolase (EC 3.2.1.21, 3.2.1.74), encoded by Latilactobacillus_sakei_ELA214391__testmultiplegenomes.RAST.CDS.1225.
- Maltose + hydrogenphosphate ⇌ beta D-Glucose 1-phosphate + D-glucose in the cytosol. Maltose phosphorylase, encoded by Latilactobacillus_sakei_ELA214391__testmultiplegenomes.RAST.CDS.2068 or Latilactobacillus_sakei_ELA214391__testmultiplegenomes.RAST.CDS.2097.
- hydrogenphosphate + Trehalose ⇌ beta D-Glucose 1-phosphate + D-glucose in the cytosol. alpha,alpha-Trehalose:orthophosphate beta-D-glucosyltransferase, encoded by Latilactobacillus_sakei_ELA214391__testmultiplegenomes.RAST.CDS.2068 or Latilactobacillus_sakei_ELA214391__testmultiplegenomes.RAST.CDS.2097.
- Acetyl-CoA + Maltose ⇌ Acetyl-maltose + Coenzyme A in the cytosol. maltose O-acetyltransferase (EC 2.3.1.79), encoded by Latilactobacillus_sakei_ELA214391__testmultiplegenomes.RAST.CDS.1983 or Latilactobacillus_sakei_ELA214391__testmultiplegenomes.RAST.CDS.64.
- Water + alpha,alpha-Trehalose 6-phosphate → D-Glucose 6-phosphate + D-glucose in the cytosol. trehalose-6-phosphate hydrolase (EC 3.2.1.122, 3.2.1.93), encoded by Latilactobacillus_sakei_ELA214391__testmultiplegenomes.RAST.CDS.1253.